ecoli_k12_genome (kshitijtandon/fisabio-gapseq-workshop): EXC-STARCH-N27
Organism: an organism or community that the file does not name
14 reactions and 26 genes.

reaction | equation | compartment | EC | gene rule | PMID
rxn00062_c0: ATP phosphohydrolase (protein-secreting) | H2O + ATP → Phosphate + H+ + ADP | cytosol | 7.1.2.2, 3.6.3.14 | (NP_414796.2 or NP_415376.4 or NP_415644.1 or NP_416917.1) and (NP_414982.1 or NP_414983.1 or NP_415434.1 or NP_418190.1 or NP_418194.1) and NP_415284.1 and (NP_415286.1 or NP_418181.1) and NP_415406.1 and NP_415407.1 and NP_418187.1 and NP_418188.1 and NP_418189.1 and NP_418191.1 | -
rxn05608_c0: ATP phosphohydrolase (disaccharide-importing) | H2O [cytosol] + ATP [cytosol] + Amylotriose [extracellular space] → Phosphate [cytosol] + H+ [cytosol] + ADP [cytosol] + Amylotriose [cytosol] | several | 3.6.3.18, 7.5.2.2 | NP_414796.2 or NP_415286.1 or NP_415376.4 or NP_415644.1 or NP_415958.1 or NP_416917.1 or NP_417907.2 or NP_418459.1 | -
rxn09952_c0: alpha-amylase | Starch ⇌ Dextrin | cytosol | 3.2.1.1 | NP_416437.1 or NP_418660.1 | -
rxn90034_c0: alpha or beta glcosidase (acting on maltotridecaose) | 6 H2O + Maltotridecaose-e0 → D-Glucose + 6 Maltose | extracellular space | 3.2.1.1 | NP_416437.1 or NP_418660.1 | -
rxn05170_c0: Maltose-ABC transport | H2O [cytosol] + ATP [cytosol] + Maltose [extracellular space] → Phosphate [cytosol] + H+ [cytosol] + Maltose [cytosol] + ADP [cytosol] | several | 3.6.3.18, 3.6.3.19, 3.A.1.1.- | NP_414796.2 or NP_415286.1 or NP_415350.2 or NP_415376.4 or NP_415644.1 or NP_415826.1 or NP_415958.1 or NP_416917.1 or NP_417907.2 or NP_418457.1 or NP_418459.1 | -
rxn90035_c0: alpha or beta glcosidase (acting on maltooctaose) | 3 H2O + Maltooctaose-e0 → 4 Maltose | extracellular space | 3.2.1.1 | NP_416437.1 or NP_418660.1 | -
rxn90036_c0: alpha or beta glcosidase (acting on maltohexose) | 2 H2O + Maltohexaose-e0 → 3 Maltose | extracellular space | 3.2.1.1 | NP_416437.1 or NP_418660.1 | -
rxn90037_c0: alpha or beta glcosidase (acting on maltoundecaose) | 5 H2O + Maltoundecaose-e0 → D-Glucose + 5 Maltose | extracellular space | 3.2.1.1 | NP_416437.1 or NP_418660.1 | -
rxn90038_c0: gamma-amylase (exo, acting on n=27 starch) | 26 H2O + starch (n=27, 3xalpha1-6, 23xalpha1-4)-e0 → 27 D-Glucose | extracellular space | 3.2.1.3 | - | -
rxn90039_c0: gamma-amylase (exo, acting on maltotridecaose) | 12 H2O + Maltotridecaose-e0 → 13 D-Glucose | extracellular space | 3.2.1.3 | - | -
rxn90040_c0: gamma-amylase (exo, acting on Maltoundecaose) | 10 H2O + Maltoundecaose-e0 → 11 D-Glucose | extracellular space | 3.2.1.3 | - | -
rxn90041_c0: gamma-amylase (exo, acting on Maltooctaose) | 7 H2O + Maltooctaose-e0 → 8 D-Glucose | extracellular space | 3.2.1.3 | - | -
rxn90042_c0: gamma-amylase (exo, acting on Maltohexaose) | 5 H2O + Maltohexaose-e0 → 6 D-Glucose | extracellular space | 3.2.1.3 | - | -
rxn90045_c0: gamma-amylase (exo, acting on n=19 starch) | 18 H2O + starch (n=19, 3xalpha1-6, 15xalpha1-4)-e0 → 19 D-Glucose | extracellular space | 3.2.1.3 | - | -

Genes: NP_414796.2, NP_415376.4, NP_415644.1, NP_416917.1, NP_414982.1, NP_414983.1, NP_415434.1, NP_418190.1, NP_418194.1, NP_415284.1, NP_415286.1, NP_418181.1, NP_415406.1, NP_415407.1, NP_418187.1, NP_418188.1, NP_418189.1, NP_418191.1, NP_415350.2, NP_415826.1, NP_415958.1, NP_417907.2, NP_418457.1, NP_418459.1, NP_416437.1, NP_418660.1